Xylene degradation in Corynebacterium diphtheriae (strain PW8)
Subsystem of Path2Models BMID000000141292, a genome-scale metabolic model of Corynebacterium diphtheriae (strain PW8). It holds 3 reactions and 2 genes.
The model assigns no subsystems; reactions are grouped by the KEGG pathway of their KEGG reaction, so a group may be only a fragment of its pathway. Arrows are two-way because the pipeline did not curate directions.

- H(+) + NADH(2-) + acetyl-CoA(4-) <-> CoA + acetaldehyde + NAD(+) in the intracellular. acetaldehyde:NAD+ oxidoreductase (CoA-acetylating) (EC 1.2.1.10), encoded by MetaCyc_GHZP_2119_MONOMER or MetaCyc_GHZP_2364_MONOMER.
- 2-Hydroxy-cis-hex-2,4-dienoate + H2O <-> 4-hydroxy-2-oxohexanoate in the intracellular. R05297 (EC 4.2.1.132, 4.2.1.80), no gene assigned.
- pyruvate + propanal <-> 4-hydroxy-2-oxohexanoate in the intracellular. R05298 (EC 4.1.3.-, 4.1.3.39), no gene assigned.

Genes: MetaCyc_GHZP_2119_MONOMER, MetaCyc_GHZP_2364_MONOMER